Glycolysis/gluconeogenesis in Escherichia coli E482
Subsystem of AGORA2 Escherichia coli E482, a genome-scale metabolic model of Escherichia coli E482, version 2.01. It holds 38 reactions and 65 genes.

1. 6-phospho-beta-glucosidase, EC 3.2.1.86
   Water + Salicin 6-phosphate → 2-(Hydroxymethyl)phenol + D-Glucose 6-phosphate  (cytosol)
   Genes: WP_000643218.1 or WP_000110334.1 or WP_001338826.1 or ERDG_RS01815 or WP_000078766.1 or ERDG_RS13260

2. alpha-D-Glucose 6-phosphate ketol-isomerase, EC 5.3.1.9
   D-Glucose 6-phosphate ⇌ beta-D-glucose 6-phosphate  (cytosol)
   Genes: WP_000789986.1 or ERDG_RS06855

3. beta-D-Glucose 6-phosphate ketol-isomerase, EC 5.3.1.9
   beta-D-glucose 6-phosphate ⇌ D-Fructose 6-phosphate  (cytosol)
   Genes: WP_000789986.1 or ERDG_RS06855

4. Phosphofructokinase, EC 2.7.1.11
   ATP + D-Fructose 6-phosphate → ADP + D-Fructose 1,6-bisphosphate + proton  (cytosol)
   Genes: 550687.3.3085_23.peg or 550687.3.4553_22.peg

5. Fructose-Bisphosphate Aldolase, EC 4.1.2.13
   D-Fructose 1,6-bisphosphate ⇌ Dihydroxyacetone phosphate + Glyceraldehyde 3-phosphate  (cytosol)
   Genes: 550687.3.1823_5.peg or 550687.3.2715_4.peg

6. Triose-Phosphate Isomerase, EC 5.3.1.1
   Dihydroxyacetone phosphate ⇌ Glyceraldehyde 3-phosphate  (cytosol)
   Genes: 550687.3.4556_45.peg

7. Glyceraldehyde-3-Phosphate Dehydrogenase, EC 1.2.1.12, 1.2.1.59
   Glyceraldehyde 3-phosphate + Nicotinamide adenine dinucleotide + hydrogenphosphate ⇌ 3-Phospho-D-glyceroyl phosphate + proton + Nicotinamide adenine dinucleotide - reduced  (cytosol)

8. Acylphosphatase, EC 3.6.1.7
   3-Phospho-D-glyceroyl phosphate + Water → 3-Phospho-D-glycerate + proton + hydrogenphosphate  (cytosol)
   Genes: ERDG_RS18130

9. Phosphoglycerate Kinase, EC 2.7.2.3
   3-Phospho-D-glycerate + ATP ⇌ 3-Phospho-D-glyceroyl phosphate + ADP  (cytosol)
   Genes: 550687.3.1822_30.peg

10. Diphosphoglyceromutase, EC 5.4.2.4
   3-Phospho-D-glyceroyl phosphate ⇌ 2,3-bisphosphonato-D-glycerate(5-) + proton  (cytosol)
   Genes: ERDG_RS09095

11. Phosphoglycerate Mutase, EC 5.4.2.1, 5.4.2.11, 5.4.2.12
   D-Glycerate 2-phosphate ⇌ 3-Phospho-D-glycerate  (cytosol)
   Genes: 550687.3.3804_33.peg or 550687.3.3980_34.peg or 550687.3.511_33.peg

12. Fructose-Bisphosphatase, EC 3.1.3.11
   D-Fructose 1,6-bisphosphate + Water → D-Fructose 6-phosphate + hydrogenphosphate  (cytosol)
   Genes: 550687.3.1818_10.peg or 550687.3.3501_8.peg or 550687.3.4562_10.peg

13. Glucose-6-Phosphate Isomerase, EC 5.3.1.9
   D-Glucose 6-phosphate ⇌ D-Fructose 6-phosphate  (cytosol)
   Genes: 550687.3.3266_27.peg

14. phosphoglucomutase, EC 5.4.2.2
   beta D-Glucose 1-phosphate ⇌ beta-D-glucose 6-phosphate  (cytosol)
   Genes: (ERDG_RS16520 or WP_000775794.1) or (WP_000775794.1 or ERDG_RS16520)

15. Phosphoglucomutase, EC 5.4.2.2, 5.4.2.5, 5.4.2.8
   D-Glucose 1-phosphate ⇌ D-Glucose 6-phosphate  (cytosol)
   Genes: (WP_001297249.1 or ERDG_RS19715) or (WP_000775794.1 or ERDG_RS16520)

16. Salicin 6 phosphate glucohydrolase, EC 3.2.1.86
   Water + Salicin 6-phosphate → 2-(Hydroxymethyl)phenol + beta-D-glucose 6-phosphate  (cytosol)
   Genes: ERDG_RS12375 or (WP_000078766.1 or ERDG_RS01815 or WP_000110334.1 or WP_001338826.1 or WP_000643218.1 or ERDG_RS13260) or (ERDG_RS13260 or ERDG_RS01815 or WP_000078766.1 or WP_000643218.1 or WP_000110334.1 or WP_001338826.1)

17. Arbutin 6-phosphate glucohydrolase, EC 3.2.1.86
   Arbutin 6-phosphate + Water → D-Glucose 6-phosphate + Hydroquinone  (cytosol)
   Genes: ERDG_RS13260 or WP_000078766.1 or ERDG_RS01815 or WP_000110334.1 or WP_001338826.1 or WP_000643218.1

18. Arbutin 6-phosphate glucohydrolase, EC 3.2.1.86
   Arbutin 6-phosphate + Water → beta-D-glucose 6-phosphate + Hydroquinone  (cytosol)
   Genes: ERDG_RS12375 or (WP_000078766.1 or ERDG_RS01815 or WP_000110334.1 or WP_001338826.1 or WP_000643218.1 or ERDG_RS13260) or (WP_001338826.1 or WP_000110334.1 or WP_000643218.1 or WP_000078766.1 or ERDG_RS01815 or ERDG_RS13260)

19. alpha-D-Hexose 1-phosphate 1,6-phosphomutase
   alpha-D-Hexose 1-phosphate ⇌ alpha-D-Hexose 6-phosphate  (cytosol)
   Genes: WP_000775794.1 or ERDG_RS16520

20. alcohol dehydrogenase (ethanol), EC 1.1.1.1, 1.1.1.71
   Ethanol + Nicotinamide adenine dinucleotide ⇌ Acetaldehyde + proton + Nicotinamide adenine dinucleotide - reduced  (cytosol)
   Genes: (WP_000855625.1 or WP_001058802.1 or ERDG_RS15695 or ERDG_RS05690 or ERDG_RS21290 or ERDG_RS25900 or ERDG_RS16915 or ERDG_RS03530) or (ERDG_RS03530 or ERDG_RS16915 or ERDG_RS25900 or ERDG_RS21290 or WP_001058802.1 or ERDG_RS05690 or ERDG_RS15695 or WP_000855625.1)

21. Aldehyde Dehydrogenase (Acetaldehyde, NAD), EC 1.2.1.3, 1.2.1.5
   Acetaldehyde + Water + Nicotinamide adenine dinucleotide → Acetate + 2 proton + Nicotinamide adenine dinucleotide - reduced  (cytosol)
   Genes: WP_000153502.1 or WP_000138633.1 or WP_001075690.1 or WP_000183976.1

22. Acetyl Coenzyme A Synthetase, EC 6.2.1.1
   Acetate + ATP + Coenzyme A → Acetyl-CoA + AMP + Diphosphate  (cytosol)
   Genes: WP_000078239.1 or ERDG_RS06655

23. pyruvate dehydrogenase (dihydrolipoamide) reversible, EC 2.3.1.12
   S-Acetyldihydrolipoamide + Coenzyme A ⇌ Acetyl-CoA + dihydrolipoamide  (cytosol)
   Genes: ERDG_RS05035

24. pyruvate dehydrogenase (dihydrolipoamide dehydrogenase), EC 1.8.1.4
   dihydrolipoamide + Nicotinamide adenine dinucleotide → proton + lipoamide + Nicotinamide adenine dinucleotide - reduced  (cytosol)
   Genes: ERDG_RS05040 or ERDG_RS05040

25. aldehyde dehydrogenase D glyceraldehyde NAD
   D-Glyceraldehyde + Water + Nicotinamide adenine dinucleotide → D-glycerate + 2 proton + Nicotinamide adenine dinucleotide - reduced  (cytosol)
   Genes: WP_000153502.1 or WP_000138633.1 or WP_001075690.1 or WP_000183976.1

26. 6-phospho-beta-glucosidase, EC 3.2.1.86
   6-Phospho-beta-D-glucosyl-(1,4)-D-glucose + Water → D-Glucose 6-phosphate + D-glucose  (cytosol)
   Genes: (WP_000643218.1 or WP_001338826.1 or WP_000110334.1 or ERDG_RS01815 or WP_000078766.1 or ERDG_RS13260) or (WP_000110334.1 or WP_001338826.1 or WP_000643218.1 or WP_000078766.1 or ERDG_RS01815 or ERDG_RS13260)

27. aldose 1-epimerase (glucose), reversible, EC 5.1.3.3
   beta D-glucose ⇌ D-glucose  (cytosol)
   Genes: (WP_001295268.1 or ERDG_RS19380) or ERDG_RS19365

28. Hexokinase (D-Glucose:ATP), EC 2.7.1.1, 2.7.1.2
   ATP + D-glucose → ADP + D-Glucose 6-phosphate + proton  (cytosol)
   Genes: WP_000170346.1 or ERDG_RS10925

29. Enolase, EC 4.2.1.11
   D-Glycerate 2-phosphate ⇌ Water + Phosphoenolpyruvate  (cytosol)
   Genes: 550687.3.1981_3.peg

30. Pyruvate Kinase, EC 2.7.1.40
   ADP + proton + Phosphoenolpyruvate → ATP + Pyruvate  (cytosol)
   Genes: 550687.3.2945_36.peg or 550687.3.3132_36.peg

31. L-Lactate Dehydrogenase, EC 1.1.1.27
   L-lactate + Nicotinamide adenine dinucleotide ⇌ proton + Nicotinamide adenine dinucleotide - reduced + Pyruvate  (cytosol)
   Genes: ERDG_RS03620 or ERDG_RS03620

32. phosphoenolpyruvate synthase, EC 2.7.9.2
   ATP + Water + Pyruvate → AMP + 2 proton + Phosphoenolpyruvate + hydrogenphosphate  (cytosol)
   Genes: WP_000069373.1 or ERDG_RS07580

33. fructose-1-phosphate kinase, EC 2.7.1.56
   ATP + D-Fructose 1-phosphate → ADP + D-Fructose 1,6-bisphosphate + proton  (cytosol)
   Genes: (unknown gene and (ERDG_RS09660 or WP_000091263.1)) or (WP_000053415.1 or ERDG_RS19375)

34. Glucose-1-phosphatase, irreversible
   D-Glucose 1-phosphate + Water → D-glucose + hydrogenphosphate  (cytosol)
   Genes: ERDG_RS17965

35. glucose-1-phosphate adenylyltransferase, EC 2.7.7.27
   ATP + D-Glucose 1-phosphate + proton → ADP alpha-D-glucoside(2-) + Diphosphate  (cytosol)
   Genes: unknown gene and (WP_000253972.1 or ERDG_RS02735)

36. ATPD-glucose 6-phosphotransferase, EC 2.7.1.1
   ATP + beta D-glucose → ADP + beta-D-glucose 6-phosphate + proton  (cytosol)
   Genes: ERDG_RS10925 or WP_000170346.1

37. 3-Phospho-D-erythronate hydro-lyase
   3-Phospho-D-erythronate ⇌ Water + Phosphoenol-4-deoxy-3-tetrulosonate  (cytosol)
   Genes: ERDG_RS10110 or WP_001255628.1

38. Phosphofructokinase, EC 2.7.1.11
   ATP + D-Tagatose 6-phosphate → ADP + proton + D-Tagatose 1,6-biphosphate  (cytosol)
   Genes: (unknown gene and (WP_000091263.1 or ERDG_RS09660)) or ERDG_RS01050 or (ERDG_RS19375 or WP_000053415.1)

Genes: WP_000643218.1, WP_000110334.1, WP_001338826.1, ERDG_RS01815, WP_000078766.1, ERDG_RS13260, ERDG_RS12375, WP_000078239.1, ERDG_RS06655, ERDG_RS18130, WP_000775794.1, ERDG_RS16520, WP_000855625.1, WP_001058802.1, ERDG_RS15695, ERDG_RS05690, ERDG_RS21290, ERDG_RS25900, ERDG_RS16915, ERDG_RS03530, WP_000153502.1, WP_000138633.1, WP_001075690.1, WP_000183976.1, ERDG_RS09095, 550687.3.1981_3.peg, 550687.3.1823_5.peg, 550687.3.2715_4.peg, 550687.3.1818_10.peg, 550687.3.3501_8.peg, 550687.3.4562_10.peg, ERDG_RS09660, WP_000091263.1, WP_000053415.1, ERDG_RS19375, ERDG_RS17965, WP_000789986.1, ERDG_RS06855, WP_001295268.1, ERDG_RS19380, ERDG_RS19365, WP_000253972.1, ERDG_RS02735, WP_000170346.1, ERDG_RS10925, ERDG_RS03620, ERDG_RS05035, ERDG_RS05040, ERDG_RS10110, WP_001255628.1, 550687.3.3085_23.peg, 550687.3.4553_22.peg, ERDG_RS01050, 550687.3.3266_27.peg, 550687.3.1822_30.peg, 550687.3.3804_33.peg, 550687.3.3980_34.peg, 550687.3.511_33.peg, WP_001297249.1, ERDG_RS19715, WP_000069373.1, ERDG_RS07580, 550687.3.2945_36.peg, 550687.3.3132_36.peg, 550687.3.4556_45.peg